One subsystem of AGORA2 Haemophilus parainfluenzae T3T1, a genome-scale metabolic model of Haemophilus parainfluenzae T3T1, version 2.01: 71 reactions and 34 genes.
Reactions are grouped by the subsystem they have in other AGORA2 strains.

reaction | equation | compartment | EC | gene rule | PMID
2,3-Cyclic UMP 3-nucleotidohydrolase | 2,3-cyclic UMP(1-) + H2O -> 3-UMP(2-) + H+ | cytoplasm | 3.1.4.16 | g.3441.peg.1094 or g.3441.peg.1414 | -
2,3-Cyclic CMP 3-nucleotidohydrolase | 2,3-Cyclic CMP + H2O -> 3-cmp + H+ | cytoplasm | 3.1.4.16 | g.3441.peg.1094 or g.3441.peg.1414 | -
2,3-Cyclic AMP 3-nucleotidohydrolase | 2,3-Cyclic AMP + H2O -> 3-AMP(2-) + H+ | cytoplasm | 3.1.4.16 | g.3441.peg.1414 or g.3441.peg.1094 | -
2,3-Cyclic GMP 3-nucleotidohydrolase | 2,3-Cyclic GMP + H2O -> 3-GMP + H+ | cytoplasm | 3.1.4.16 | g.3441.peg.1094 or g.3441.peg.1414 | -
deoxycytidine kinase | ATP + Deoxycytidine <-> ADP + dCMP + H+ | cytoplasm | 2.7.1.74 | - | -
Cytidylate Kinase (dCMP) | ATP + dCMP <-> ADP + dCDP | cytoplasm | 2.7.4.13, 2.7.4.14, 2.7.4.25 | g.3441.peg.874 | -
adenylate kinase (dCTP) | AMP + dCTP <-> ADP + dCDP | cytoplasm | - | 862965.3.133_17.peg | -
Nucleoside-Diphosphate Kinase (ATP:dCDP) | ATP + dCDP <-> ADP + dCTP | cytoplasm | 2.7.4.6 | g.3441.peg.1762 | -
dCTP deaminase | dCTP + H2O + H+ -> dUTP + Ammonium | cytoplasm | 3.5.4.13 | g.3441.peg.684 | -
adenylate kinase (dUTP) | AMP + dUTP <-> ADP + dUDP | cytoplasm | - | 862965.3.133_17.peg | -
Nucleoside-Diphosphate Kinase (ATP:dUDP) | ATP + dUDP <-> ADP + dUTP | cytoplasm | 2.7.4.6 | g.3441.peg.1762 | -
ATP:dUMP Phosphotransferase | ATP + dUMP <-> ADP + dUDP | cytoplasm | 3.2.1.18 | g.3441.peg.1815 | -
Adenylate Kinase | AMP + ATP <-> 2 ADP | cytoplasm | 2.7.4.3 | 862965.3.133_17.peg | -
Adentylate Kinase (GTP) | AMP + GTP <-> ADP + GDP | cytoplasm | 2.7.4.10, 2.7.4.4 | 862965.3.133_17.peg | -
Adenylate Cyclase | ATP -> 3,5-cyclic AMP(1-) + Diphosphate | cytoplasm | 4.6.1.1 | g.3441.peg.1096 or g.3441.peg.430 or g.3441.peg.430 or g.3441.peg.1096 | -
3, 5-Cyclic-Nucleotide Phosphodiesterase | 3,5-cyclic AMP(1-) + H2O -> AMP + H+ | cytoplasm | 3.1.4.17, 3.1.4.53 | g.3441.peg.780 | -
ADPribose Diphosphatase | ADPribose + H2O -> AMP + 2 H+ + alpha-D-Ribose 5-phosphate | cytoplasm | 3.6.1.13 | g.3441.peg.487 or g.3441.peg.1143 | -
Adenylosuccinate Synthase | L-aspartate + GTP + IMP -> N6-(1,2-Dicarboxyethyl)-AMP + GDP + 2 H+ + phosphate | cytoplasm | 6.3.4.4 | 862965.3.1461.peg | -
Ap4A hydrolase | P(1),P(4)-bis(5-adenosyl) tetraphosphate(4-) + H2O -> 2 ADP + 2 H+ | cytoplasm | 3.6.1.41 | g.3441.peg.1494 | -
3, 5-Bisphosphate Nucleotidase | H2O + adenosine 3,5-bismonophosphate(4-) -> AMP + phosphate | cytoplasm | 3.1.3.7, 3.1.3.97 | g.3441.peg.1102 | -
ATPcytidine 5-Phosphotransferase | ATP + Cytidine -> ADP + CMP + H+ | cytoplasm | 2.7.1.213, 2.7.1.48 | g.3441.peg.94 | -
cytidine kinase (GTP) | Cytidine + GTP -> CMP + GDP + H+ | cytoplasm | 2.7.1.213, 2.7.1.48 | g.3441.peg.94 | -
Cytidylate Kinase (CMP) | ATP + CMP <-> ADP + CDP | cytoplasm | 2.7.4.14, 2.7.4.25 | g.3441.peg.874 | -
adenylate kinase (CTP) | AMP + CTP <-> ADP + CDP | cytoplasm | - | 862965.3.133_17.peg | -
Nucleoside-Diphosphate Kinase (ATP:CDP) | ATP + CDP <-> ADP + CTP | cytoplasm | 2.7.4.6 | g.3441.peg.1762 | -
dCTP deaminase | CTP + H2O + H+ -> Ammonium + UTP | cytoplasm | 3.5.4.13 | g.3441.peg.684 | -
CTP Synthase (NH3) | ATP + Ammonium + UTP -> ADP + CTP + 2 H+ + phosphate | cytoplasm | 6.3.4.2 | g.3441.peg.1047 or g.3441.peg.1257 | -
ribonucleoside-triphosphate reductase (CTP) | CTP + Reduced thioredoxin -> dCTP + H2O + Oxidized thioredoxin | cytoplasm | 1.17.4.2 | g.3441.peg.119 | -
UTPcytidine 5-phosphotransferase | Cytidine + UTP -> CMP + H+ + UDP | cytoplasm | 2.7.1.48 | g.3441.peg.94 | -
Nucleoside-Diphosphate Kinase (ATP:UDP) | ATP + UDP <-> ADP + UTP | cytoplasm | 2.7.4.6 | 862965.3.271_16.peg | -
ribonucleoside-triphosphate reductase (UTP) | Reduced thioredoxin + UTP -> dUTP + H2O + Oxidized thioredoxin | cytoplasm | 1.17.4.2 | g.3441.peg.119 | -
Uridine triphosphate:AMP phosphotransferase | AMP + UTP <-> ADP + UDP | cytoplasm | 2.7.4.10 | 862965.3.133_17.peg | -
Ribonucleoside-Diphosphate Reductase (CDP) | CDP + Reduced thioredoxin -> dCDP + H2O + Oxidized thioredoxin | cytoplasm | 1.17.4.1 | g.3441.peg.638 or g.3441.peg.23 | -
Deoxyguanylate Kinase (dGMP:ATP) | ATP + dGMP <-> ADP + dGDP | cytoplasm | 2.7.4.12, 2.7.4.13, 2.7.4.8 | g.3441.peg.1815 or g.3441.peg.1815 | -
adenylate kinase (dGTP) | AMP + dGTP <-> ADP + dGDP | cytoplasm | - | 862965.3.133_17.peg | -
Nucleoside-Diphosphate Kinase (ATP:dGDP) | ATP + dGDP <-> ADP + dGTP | cytoplasm | 2.7.4.6 | g.3441.peg.1762 | -
Nucleoside triphosphate tripolyhydrolase | dGTP + H2O -> Deoxyguanosine + triphosphate(5-) | cytoplasm | 3.1.5.1 | g.3441.peg.245 | -
adenylate kinase (Inorganic triphosphate) | AMP + triphosphate(5-) <-> ADP + Diphosphate | cytoplasm | 2.7.4.3 | g.3441.peg.502 | -
Deoxyuridine Kinase (ATP:Deoxyuridine) | ATP + Deoxyuridine -> ADP + dUMP + H+ | cytoplasm | 2.7.1.145, 2.7.1.21 | g.3441.peg.1038 | -
Thymidylate Synthase | dUMP + 5,10-Methylenetetrahydrofolate -> 7,8-Dihydrofolate + dTMP | cytoplasm | 2.1.1.45 | 862965.3.104_20.peg | -
DTMP Kinase | ATP + dTMP -> ADP + dTDP | cytoplasm | 2.7.4.12, 2.7.4.13, 2.7.4.9 | g.3441.peg.1768 | -
adenylate kinase (dTTP) | AMP + dTTP <-> ADP + dTDP | cytoplasm | - | 862965.3.133_17.peg | -
Nucleoside-Diphosphate Kinase (ATP:dTDP) | ATP + dTDP <-> ADP + dTTP | cytoplasm | 2.7.4.6 | g.3441.peg.1762 | -
Deoxyuridine Phosphorylase | Deoxyuridine + phosphate <-> 2-Deoxy-D-ribose 1-phosphate + uracil | cytoplasm | 2.4.2.1, 2.4.2.2, 2.4.2.3, 2.4.2.4 | g.3441.peg.1468 | -
IMP Dehydrogenase | H2O + IMP + NAD+ -> H+ + NADH + Xanthosine 5-phosphate | cytoplasm | 1.1.1.205 | 862965.3.1391_19.peg | -
GMP Synthase | ATP + L-glutamine + H2O + Xanthosine 5-phosphate -> AMP + L-glutamate + GMP + 2 H+ + Diphosphate | cytoplasm | 6.3.5.2 | 862965.3.1392_17.peg | -
Guanylate Kinase (GMP:ATP) | ATP + GMP <-> ADP + GDP | cytoplasm | 2.7.4.8 | g.3441.peg.1815 or g.3441.peg.1815 | -
guanylate kinase (GMPdATP) | dATP + GMP <-> dADP + GDP | cytoplasm | 2.7.4.8 | g.3441.peg.1815 | -
adenylate kinase (dATP) | AMP + dATP <-> ADP + dADP | cytoplasm | - | 862965.3.133_17.peg | -
Nucleoside-Diphosphate Kinase (ATP:dADP) | ATP + dADP <-> ADP + dATP | cytoplasm | 2.7.4.6 | g.3441.peg.1762 | -
ATP:AMP Phosphotransferase Ec:2.7.4.11 | ATP + dAMP(2-) <-> ADP + dADP | cytoplasm | 2.7.4.11 | g.3441.peg.502 | -
5-Nucleotidase (GMP) | GMP + H2O -> Guanosine + phosphate | cytoplasm | 3.1.3.5 | g.3441.peg.75 or g.3441.peg.1414 | -
5-Nucleotidase (XMP) | H2O + Xanthosine 5-phosphate -> phosphate + xanthosine | cytoplasm | 3.1.3.5 | g.3441.peg.75 or g.3441.peg.1414 | -
Purine-Nucleoside Phosphorylase (Xanthosine) | phosphate + xanthosine <-> alpha-D-Ribose 1-phosphate + Xanthine | cytoplasm | 2.4.2.-, 2.4.2.1 | g.3441.peg.1468 | -
Purine-Nucleoside Phosphorylase (Adenosine) | Adenosine + phosphate <-> Adenine + alpha-D-Ribose 1-phosphate | cytoplasm | 2.4.2.1 | g.3441.peg.1468 | -
Nucleoside-Diphosphate Kinase (ATP:GDP) | ATP + GDP <-> ADP + GTP | cytoplasm | 2.7.4.6 | g.3441.peg.1762 | -
5-Nucleotidase (dAMP) | dAMP(2-) + H2O -> 2-deoxyadenosine + phosphate | cytoplasm | 3.1.3.5, 3.1.3.89 | g.3441.peg.75 or g.3441.peg.1414 | -
5-Nucleotidase (AMP) | AMP + H2O -> Adenosine + phosphate | cytoplasm | 3.1.3.5 | g.3441.peg.1414 or g.3441.peg.75 | -
Adenosine Kinase | Adenosine + ATP -> ADP + AMP + H+ | cytoplasm | 2.7.1.20, 2.7.1.74 | g.3441.peg.147 | -
5-Nucleotidase (dGMP) | dGMP + H2O -> Deoxyguanosine + phosphate | cytoplasm | 3.1.3.5, 3.1.3.89 | g.3441.peg.1414 or g.3441.peg.75 | -
3, 5-Cyclic-Nucleotide Phosphodiesterase | 3,5-cyclic GMP(1-) + H2O -> GMP + H+ | cytoplasm | 3.1.4.17, 3.1.4.35 | g.3441.peg.780 | -
guanosine-3,5-bis(diphosphate) 3-diphosphatase | H2O + Guanosine 3,5-bis(diphosphate) -> GDP + Diphosphate | cytoplasm | 3.1.7.2 | g.3441.peg.1149 | -
Ribonucleoside-Diphosphate Reductase (ADP) | ADP + Reduced thioredoxin -> dADP + H2O + Oxidized thioredoxin | cytoplasm | 1.17.4.1 | g.3441.peg.638 or g.3441.peg.23 | -
Ribonucleoside-Diphosphate Reductase (GDP) | GDP + Reduced thioredoxin -> dGDP + H2O + Oxidized thioredoxin | cytoplasm | 1.17.4.1 | g.3441.peg.638 or g.3441.peg.23 | -
Ribonucleoside-Diphosphate Reductase (UDP) | Reduced thioredoxin + UDP -> dUDP + H2O + Oxidized thioredoxin | cytoplasm | 1.17.4.1 | g.3441.peg.638 or g.3441.peg.23 | -
ribonucleoside-triphosphate reductase (ATP) | ATP + Reduced thioredoxin -> dATP + H2O + Oxidized thioredoxin | cytoplasm | 1.17.4.2 | g.3441.peg.119 | -
ribonucleoside-triphosphate reductase (GTP) | GTP + Reduced thioredoxin -> dGTP + H2O + Oxidized thioredoxin | cytoplasm | 1.17.4.2 | g.3441.peg.119 | -
Thymidine Kinase (ATP:Thymidine) | ATP + Thymidine -> ADP + dTMP + H+ | cytoplasm | 2.7.1.145, 2.7.1.21 | g.3441.peg.1038 | -
UMP Kinase | ATP + UMP <-> ADP + UDP | cytoplasm | 2.7.4.14, 2.7.4.22, 2.7.4.4 | 862965.3.peg.1010 | -
ITPcytidine 5-phosphotransferase | Cytidine + ITP(3-) -> CMP + H+ + IDP(3-) | cytoplasm | 2.7.4.14 | g.3441.peg.874 | -
Nucleoside-Diphosphate Kinase (ATP:IDP) | ATP + IDP(3-) <-> ADP + ITP(3-) | cytoplasm | 2.7.4.6 | g.3441.peg.1762 | -

Subsystem: Nucleotide interconversion